Fatty Acid Biosynthesis in an organism or community that the file does not name
Subsystem of iOpol_ita (iAMB-RWTH-Aachen/Opol-GSMM), a genome-scale metabolic model of an organism or community that the file does not name. It holds 14 reactions and 4 genes.
The model file names no subsystems; reactions are grouped by the subsystem or pathway that their identifiers have in BiGG, VMH, KEGG or MetaCyc, so a group may be only a fragment of its pathway.

reaction | equation | compartment | EC | gene rule | PMID
FACOAE140: fatty-acid-CoA thioesterase (tetradecanoate) | H2O + Tetradecanoyl-CoA → H+ + CoA + tetradecanoate | cytosol | 3.1.2.20 | OGAPODRAFT_15751 | -
FACOAL260: fatty-acid--CoA ligase (n-C26:0) | ATP + CoA + hexacosanoate → Diphosphate + AMP + Hexacosanoyl-CoA | cytosol | 6.2.1.3 | OGAPODRAFT_15190 or OGAPODRAFT_15190 or OGAPODRAFT_16723 | -
FACOAL180p: fatty-acid--CoA ligase (octadecanoate) | CoA + ATP + octadecanoate → Diphosphate + AMP + Stearoyl-CoA | peroxisome | - | OGAPODRAFT_15190 or OGAPODRAFT_94215 | -
FACOAL240: fatty-acid--CoA ligase | ATP + CoA + tetracosanoate → Diphosphate + AMP + Tetracosanoyl-CoA | cytosol | - | OGAPODRAFT_15190 or OGAPODRAFT_15190 or OGAPODRAFT_16723 | -
PTE141x: peroxisomal acyl-CoA thioesterase (C14:1) | H2O + Tetradecenoyl-CoA → CoA + H+ + tetradecenoate | peroxisome | - | OGAPODRAFT_94215 | -
PTE161x: peroxisomal acyl-CoA thioesterase (C16:1) | H2O + Hexadecenoyl-CoA → CoA + H+ + Hexadecenoate | peroxisome | - | OGAPODRAFT_94215 | -
PTE260x: peroxisomal acyl-CoA thioesterase (c26:0) | H2O + Hexacosanoyl-CoA → CoA + H+ + hexacosanoate | peroxisome | - | OGAPODRAFT_94215 | -
DESAT14: Myristicoyl-CoA desaturase (n-C14:0CoA -> n-C14:1CoA) | Tetradecanoyl-CoA + H+ + NADPH + Oxygen → 2 H2O + NADP + Tetradecenoyl-CoA | cytosol | 1.3.1.38 | - | -
FACOAL181p: fatty-acid--CoA ligase (octadecenoate) | CoA + ATP + octadecenoate → Diphosphate + AMP + Octadecenoyl-CoA | peroxisome | - | OGAPODRAFT_15190 or OGAPODRAFT_94215 | -
PTE181x: peroxisomal acyl-CoA thioesterase (C18:1) | Octadecenoyl-CoA + H2O → CoA + octadecenoate + H+ | peroxisome | - | OGAPODRAFT_94215 | -
FACOAL182p: fatty-acid--CoA ligase (octadecynoate) | CoA + ATP + octadecadienoate → Diphosphate + AMP + Octadecynoyl-CoA | peroxisome | - | OGAPODRAFT_15190 or OGAPODRAFT_94215 | -
PTE182x: peroxisomal acyl-CoA thioesterase (C18:2) | Octadecynoyl-CoA + H2O → CoA + octadecadienoate + H+ | peroxisome | - | OGAPODRAFT_94215 | -
FACOAL183p: fatty-acid--CoA ligase (octadecatrienoate) | CoA + ATP + (9Z,12Z,15Z)-Octadecatrienoic acid → Diphosphate + AMP + (9Z,12Z,15Z)-Octadecatrienoyl-CoA | peroxisome | - | OGAPODRAFT_15190 or OGAPODRAFT_94215 | -
PTE183x: peroxisomal acyl-CoA thioesterase (C18:3) | (9Z,12Z,15Z)-Octadecatrienoyl-CoA + H2O → CoA + (9Z,12Z,15Z)-Octadecatrienoic acid + H+ | peroxisome | - | OGAPODRAFT_94215 | -

Genes: OGAPODRAFT_15751, OGAPODRAFT_15190, OGAPODRAFT_16723, OGAPODRAFT_94215